Cardiolipin Biosynthesis CL(20:4(5Z,8Z,11Z,14Z)/16:0/20:4(5Z,8Z,11Z,14Z)/18:2(9Z,12Z)) (SMP0029581, PW030458)

Organism: Homo sapiens
Category: Metabolic

Summary
Cardiolipin (CL) is an important component of the inner mitochondrial membrane where it constitutes about 20% of the total lipid composition. It is essential for the optimal function of numerous enzymes that are involved in mitochondrial energy metabolism. (Wikipedia) Cardiolipin biosynthesis occurs mainly in the mitochondria, but there also exists an alternative synthesis route for CDP-diacylglycerol that takes place in the endoplasmic reticulum. This second route may supplement this pathway. All membrane-localized enzymes are coloured dark green in the image. First, dihydroxyacetone phosphate (or glycerone phosphate) from glycolysis is used by the cytosolic enzyme glycerol-3-phosphate dehydrogenase [NAD(+)] to synthesize sn-glycerol 3-phosphate. Second, the mitochondrial outer membrane enzyme glycerol-3-phosphate acyltransferase esterifies an acyl-group to the sn-1 position of sn-glycerol 3-phosphate to form 1-acyl-sn-glycerol 3-phosphate (lysophosphatidic acid or LPA). Third, the enzyme 1-acyl-sn-glycerol-3-phosphate acyltransferase converts LPA into phosphatidic acid (PA or 1,2-diacyl-sn-glycerol 3-phosphate) by esterifying an acyl-group to the sn-2 position of the glycerol backbone. PA is then transferred to the inner mitochondrial membrane to continue cardiolipin synthesis. Fourth, magnesium-dependent phosphatidate cytidylyltransferase catalyzes the conversion of PA into CDP-diacylglycerol. Fifth, CDP-diacylglycerol--glycerol-3-phosphate 3-phosphatidyltransferase synthesizes phosphatidylglycerophosphate (PGP). Sixth, phosphatidylglycerophosphatase and protein-tyrosine phosphatase dephosphorylates PGP to form phosphatidylglycerol (PG). Last, cardiolipin synthase catalyzes the synthesis of cardiolipin by transferring a phosphatidyl group from a second CDP-diacylglycerol to PG. It requires a divalent metal cation cofactor.

Proteins
Phosphatidate cytidylyltransferase 2 (CDS2, O95674); Cardiolipin synthase (CRLS1, Q9UJA2); CDP-diacylglycerol--glycerol-3-phosphate 3-phosphatidyltransferase, mitochondrial (PGS1, Q32NB8); Glycerol-3-phosphate acyltransferase 1, mitochondrial (GPAM, Q9HCL2); Glycerol-3-phosphate dehydrogenase [NAD(+)], cytoplasmic (GPD1, P21695); Phosphatidylglycerophosphatase and protein-tyrosine phosphatase 1 (PTPMT1, Q8WUK0); 1-acyl-sn-glycerol-3-phosphate acyltransferase epsilon (AGPAT5, Q9NUQ2)

Metabolites
Arachidonyl-CoA; CDP-DG(20:4(5Z,8Z,11Z,14Z)/16:0); CDP-DG(20:4(5Z,8Z,11Z,14Z)/18:2(9Z,12Z)); CL(20:4(5Z,8Z,11Z,14Z)/16:0/20:4(5Z,8Z,11Z,14Z)/18:2(9Z,12Z)); Coenzyme A; Cytidine monophosphate; Cytidine triphosphate; Dihydroxyacetone phosphate; Glycerol 3-phosphate; Hydrogen Ion; LPA(20:4(5Z,8Z,11Z,14Z)/0:0); NAD; NADH; PA(20:4(5Z,8Z,11Z,14Z)/16:0); PG(20:4(5Z,8Z,11Z,14Z)/16:0); PGP(20:4(5Z,8Z,11Z,14Z)/16:0); Palmityl-CoA; Phosphate; Pyrophosphate; Water

Steps
1. NADH + Dihydroxyacetone phosphate + Hydrogen Ion => NAD + Glycerol 3-phosphate; catalyst: Glycerol-3-phosphate dehydrogenase [NAD(+)], cytoplasmic (GPD1)
2. Arachidonyl-CoA + Glycerol 3-phosphate => Coenzyme A + LPA(20:4(5Z,8Z,11Z,14Z)/0:0); catalyst: Glycerol-3-phosphate acyltransferase 1, mitochondrial (GPAM)
3. LPA(20:4(5Z,8Z,11Z,14Z)/0:0) + Palmityl-CoA => Coenzyme A + PA(20:4(5Z,8Z,11Z,14Z)/16:0); catalyst: 1-acyl-sn-glycerol-3-phosphate acyltransferase epsilon (AGPAT5)
4. Cytidine triphosphate + PA(20:4(5Z,8Z,11Z,14Z)/16:0) => Pyrophosphate + CDP-DG(20:4(5Z,8Z,11Z,14Z)/16:0); catalyst: Phosphatidate cytidylyltransferase 2 (CDS2); EC 2.7.7.41
5. Glycerol 3-phosphate + CDP-DG(20:4(5Z,8Z,11Z,14Z)/16:0) => Cytidine monophosphate + PGP(20:4(5Z,8Z,11Z,14Z)/16:0); catalyst: CDP-diacylglycerol--glycerol-3-phosphate 3-phosphatidyltransferase, mitochondrial (PGS1); EC 2.7.8.5
6. Water + PGP(20:4(5Z,8Z,11Z,14Z)/16:0) => PG(20:4(5Z,8Z,11Z,14Z)/16:0) + Phosphate; catalyst: Phosphatidylglycerophosphatase and protein-tyrosine phosphatase 1 (PTPMT1)
7. CDP-DG(20:4(5Z,8Z,11Z,14Z)/18:2(9Z,12Z)) + PG(20:4(5Z,8Z,11Z,14Z)/16:0) => CL(20:4(5Z,8Z,11Z,14Z)/16:0/20:4(5Z,8Z,11Z,14Z)/18:2(9Z,12Z)) + Cytidine monophosphate; catalyst: Cardiolipin synthase (CRLS1)

Linked pathways
Glycolysis via Dihydroxyacetone phosphate

References
PMID 16678169, PMID 21173190, PMID 22409430, PMID 18238778, PMID 16460752, PMID 24549054, PMID 7772607, PMID 14702039, PMID 17974005